Cardiolipin Biosynthesis CL(18:1(9Z)/16:0/20:2(11Z,14Z)/18:4(6Z,9Z,12Z,15Z)) (SMP0214140)

Organism: Homo sapiens
Category: Metabolite Pathway / Metabolic

Summary
Cardiolipin (CL) is an important component of the inner mitochondrial membrane where it constitutes about 20% of the total lipid composition. It is essential for the optimal function of numerous enzymes that are involved in mitochondrial energy metabolism (Wikipedia). Cardiolipin biosynthesis occurs mainly in the mitochondria, but there also exists an alternative synthesis route for CDP-diacylglycerol that takes place in the endoplasmic reticulum. This second route may supplement this pathway. All membrane-localized enzymes are coloured dark green in the image. First, dihydroxyacetone phosphate (or glycerone phosphate) from glycolysis is used by the cytosolic enzyme glycerol-3-phosphate dehydrogenase [NAD(+)] to synthesize sn-glycerol 3-phosphate. Second, the mitochondrial outer membrane enzyme glycerol-3-phosphate acyltransferase esterifies an acyl-group to the sn-1 position of sn-glycerol 3-phosphate to form 1-acyl-sn-glycerol 3-phosphate (lysophosphatidic acid or LPA). Third, the enzyme 1-acyl-sn-glycerol-3-phosphate acyltransferase converts LPA into phosphatidic acid (PA or 1,2-diacyl-sn-glycerol 3-phosphate) by esterifying an acyl-group to the sn-2 position of the glycerol backbone. PA is then transferred to the inner mitochondrial membrane to continue cardiolipin synthesis. Fourth, magnesium-dependent phosphatidate cytidylyltransferase catalyzes the conversion of PA into CDP-diacylglycerol. Fifth, CDP-diacylglycerol--glycerol-3-phosphate 3-phosphatidyltransferase synthesizes phosphatidylglycerophosphate (PGP). Sixth, phosphatidylglycerophosphatase and protein-tyrosine phosphatase dephosphorylates PGP to form phosphatidylglycerol (PG). Last, cardiolipin synthase catalyzes the synthesis of cardiolipin by transferring a phosphatidyl group from a second CDP-diacylglycerol to PG. It requires a divalent metal cation cofactor.

Proteins
Glycerol-3-phosphate dehydrogenase [NAD(+)], cytoplasmic (GPD1, P21695); 1-Acyl-sn-glycerol-3-phosphate acyltransferase epsilon (AGPAT5, Q9NUQ2); Phosphatidate cytidylyltransferase 2 (CDS2, O95674); CDP-diacylglycerol--glycerol-3-phosphate 3-phosphatidyltransferase, mitochondrial (PGS1, Q32NB8); Phosphatidylglycerophosphatase and protein-tyrosine phosphatase 1 (PTPMT1, Q8WUK0); Cardiolipin synthase (CRLS1, Q9UJA2); Glycerol-3-phosphate acyltransferase

Genes in the diagram
GPAM

Metabolites
CDP-DG(18:1(9Z)/16:0); Coenzyme A; Cytidine monophosphate; Cytidine triphosphate; Dihydroxyacetone phosphate; Glycerol 3-phosphate; Hydrogen Ion; LysoPA(18:1(9Z)/0:0); NAD; NADH; Oleoyl-CoA; PA(18:1(9Z)/16:0); PG(16:0/16:0); PGP(18:1(9Z)/16:0); Phosphate; Pyrophosphate; Water

Reactions among these elements
1. Cytidine triphosphate + PA(18:1(9Z)/16:0) => Pyrophosphate + CDP-DG(18:1(9Z)/16:0); enzyme: Phosphatidate cytidylyltransferase 2 (CDS2)
2. Dihydroxyacetone phosphate + NADH => Glycerol 3-phosphate + NAD; enzyme: Glycerol-3-phosphate dehydrogenase [NAD(+)], cytoplasmic (GPD1)
3. CDP-DG(18:1(9Z)/16:0) + Glycerol 3-phosphate => PGP(18:1(9Z)/16:0) + Cytidine monophosphate; enzyme: CDP-diacylglycerol--glycerol-3-phosphate 3-phosphatidyltransferase, mitochondrial (PGS1)
4. Oleoyl-CoA + Glycerol 3-phosphate => Coenzyme A + LysoPA(18:1(9Z)/0:0); enzyme: Glycerol-3-phosphate acyltransferase (GPAM), glycerol-3-phosphate acyltransferase

References
PMID 16678169, PMID 21173190, PMID 22409430, PMID 16460752, PMID 24549054, PMID 7772607, PMID 14702039, PMID 17974005